# Cardiolipin Biosynthesis CL(i-12:0/14:0/i-21:0/24:0) (SMP0231250)

Organism: Homo sapiens
Category: Metabolite Pathway / Metabolic

## Summary
Cardiolipin (CL) is an important component of the inner mitochondrial membrane where it constitutes about 20% of the total lipid composition. It is essential for the optimal function of numerous enzymes that are involved in mitochondrial energy metabolism (Wikipedia). Cardiolipin biosynthesis occurs mainly in the mitochondria, but there also exists an alternative synthesis route for CDP-diacylglycerol that takes place in the endoplasmic reticulum. This second route may supplement this pathway. All membrane-localized enzymes are coloured dark green in the image. First, dihydroxyacetone phosphate (or glycerone phosphate) from glycolysis is used by the cytosolic enzyme glycerol-3-phosphate dehydrogenase [NAD(+)] to synthesize sn-glycerol 3-phosphate. Second, the mitochondrial outer membrane enzyme glycerol-3-phosphate acyltransferase esterifies an acyl-group to the sn-1 position of sn-glycerol 3-phosphate to form 1-acyl-sn-glycerol 3-phosphate (lysophosphatidic acid or LPA). Third, the enzyme 1-acyl-sn-glycerol-3-phosphate acyltransferase converts LPA into phosphatidic acid (PA or 1,2-diacyl-sn-glycerol 3-phosphate) by esterifying an acyl-group to the sn-2 position of the glycerol backbone. PA is then transferred to the inner mitochondrial membrane to continue cardiolipin synthesis. Fourth, magnesium-dependent phosphatidate cytidylyltransferase catalyzes the conversion of PA into CDP-diacylglycerol. Fifth, CDP-diacylglycerol--glycerol-3-phosphate 3-phosphatidyltransferase synthesizes phosphatidylglycerophosphate (PGP). Sixth, phosphatidylglycerophosphatase and protein-tyrosine phosphatase dephosphorylates PGP to form phosphatidylglycerol (PG). Last, cardiolipin synthase catalyzes the synthesis of cardiolipin by transferring a phosphatidyl group from a second CDP-diacylglycerol to PG. It requires a divalent metal cation cofactor.

## Proteins
Glycerol-3-phosphate dehydrogenase [NAD(+)], cytoplasmic (GPD1, P21695); 1-Acyl-sn-glycerol-3-phosphate acyltransferase epsilon (AGPAT5, Q9NUQ2); Phosphatidate cytidylyltransferase 2 (CDS2, O95674); CDP-diacylglycerol--glycerol-3-phosphate 3-phosphatidyltransferase, mitochondrial (PGS1, Q32NB8); Phosphatidylglycerophosphatase and protein-tyrosine phosphatase 1 (PTPMT1, Q8WUK0); Cardiolipin synthase (CRLS1, Q9UJA2); Glycerol-3-phosphate acyltransferase

## Genes in the diagram
GPAM

## Metabolites
Coenzyme A; Cytidine monophosphate; Cytidine triphosphate; Dihydroxyacetone phosphate; Glycerol 3-phosphate; Hydrogen Ion; Isododecanoyl-CoA; LysoPA(i-12:0/0:0); NAD; NADH; PG(16:0/16:0); Phosphate; Pyrophosphate; Tetradecanoyl-CoA ; Water

## Reactions among these elements
1. Dihydroxyacetone phosphate + NADH => Glycerol 3-phosphate + NAD; enzyme: Glycerol-3-phosphate dehydrogenase [NAD(+)], cytoplasmic (GPD1)
2. Isododecanoyl-CoA + Glycerol 3-phosphate => Coenzyme A + LysoPA(i-12:0/0:0); enzyme: Glycerol-3-phosphate acyltransferase (GPAM)

## References
PMID 16678169, PMID 21173190, PMID 22409430, PMID 18238778, PMID 16460752, PMID 24549054, PMID 7772607, PMID 14702039, PMID 17974005